A KEGG organism pathway
Organism: Spiroplasma sp. TU-14 (Prokaryotes > Bacteria > Mycoplasmatota > Spiroplasma)
Projected from a reference pathway through KEGG orthologs, so not all of it need apply to this organism.

Reaction sequence 1
1) Acetyl-CoA <=> Acetyl phosphate. Acetyl-CoA + Orthophosphate <=> CoA + Acetyl phosphate (R00230, EC 2.3.1.8). Catalysed by phosphate acetyltransferase: pta (STU14_v1c08370).
2) Acetyl phosphate <=> Acetate. ATP + Acetate <=> ADP + Acetyl phosphate (R00315, EC 2.7.2.1). Catalysed by acetate kinase: ackA (STU14_v1c08360).

Further reactions
  Taurine => 5-L-Glutamyl-taurine. (5-L-Glutamyl)-peptide + Taurine <=> Peptide + 5-L-Glutamyl-taurine (R01687, EC 2.3.2.2). Catalysed by gamma-glutamyltranspeptidase / glutathione hydrolase / leukotriene-C4 hydrolase: STU14_v1c07530.

The pathway described above: Taurine and hypotaurine metabolism - Spiroplasma sp. TU-14
KEGG pathway spit00430
Class: Metabolism > Metabolism of other amino acids

Modules complete in this genome
  Phosphate acetyltransferase-acetate kinase pathway, acetyl-CoA => acetate (M00579)
